De Novo Purine Biosynthesis in an organism or community that the file does not name
Subsystem of AAA044O16Balanced (celawson87/reverseEcology), a genome-scale metabolic model of an organism or community that the file does not name. It holds 7 reactions and 8 genes.

- 10-Formyltetrahydrofolate + AICAR <=> Tetrahydrofolate + FAICAR in the cytoplasm. 10-Formyltetrahydrofolate:5'-phosphoribosyl-5-amino-4- (EC 2.1.2.3), encoded by AAA044O16_AnnotatedGenome.CDS.2742 and AAA044O16_AnnotatedGenome.CDS.2742.
- H2O + IMP <=> FAICAR in the cytoplasm. IMP 1,2-hydrolase (decyclizing) (EC 3.5.4.10), encoded by AAA044O16_AnnotatedGenome.CDS.2742 and AAA044O16_AnnotatedGenome.CDS.2742.
- ATP + H2O + L-Glutamine + N-Formyl-GAR => ADP + H+ + Phosphate + 5'-Phosphoribosylformylglycinamidine + L-Glutamate in the cytoplasm. 5'-Phosphoribosylformylglycinamide:L-glutamine amido-ligase (EC 6.3.5.3), encoded by AAA044O16_AnnotatedGenome.CDS.1658 and AAA044O16_AnnotatedGenome.CDS.1660 and AAA044O16_AnnotatedGenome.CDS.1659.
- Glycine + ATP + 5-Phosphoribosylamine => ADP + H+ + Phosphate + GAR in the cytoplasm. 5-Phospho-D-ribosylamine:glycine ligase (ADP-forming) (EC 6.3.4.13), encoded by AAA044O16_AnnotatedGenome.CDS.1655.
- ATP + AIR + H2CO3 => ADP + H+ + Phosphate + 5'-Phosphoribosyl-4-carboxy-5-aminoimidazole in the cytoplasm. NCAIR synthetase and NCAIR mutase, encoded by AAA044O16_AnnotatedGenome.CDS.2233 and AAA044O16_AnnotatedGenome.CDS.2232.
- ATP + 5'-Phosphoribosyl-4-carboxy-5-aminoimidazole + L-Aspartate => ADP + 2 H+ + Phosphate + SAICAR in the cytoplasm. 1-(5-Phosphoribosyl)-5-amino-4-carboxyimidazole:L-aspartate ligase (EC 6.3.2.6), encoded by AAA044O16_AnnotatedGenome.CDS.1657.
- H+ + 5'-Phosphoribosyl-4-carboxy-5-aminoimidazole => CO2 + AIR in the cytoplasm. 1-(5-Phospho-D-ribosyl)-5-amino-4-imidazolecarboxylate carboxy-lyase (EC 4.1.1.21), encoded by AAA044O16_AnnotatedGenome.CDS.2232 or AAA044O16_AnnotatedGenome.CDS.2233.

Genes: AAA044O16_AnnotatedGenome.CDS.2233, AAA044O16_AnnotatedGenome.CDS.2232, AAA044O16_AnnotatedGenome.CDS.2742, AAA044O16_AnnotatedGenome.CDS.1657, AAA044O16_AnnotatedGenome.CDS.1658, AAA044O16_AnnotatedGenome.CDS.1660, AAA044O16_AnnotatedGenome.CDS.1659, AAA044O16_AnnotatedGenome.CDS.1655